Citrate cycle (TCA cycle) in Pseudomonas syringae pv. syringae (strain B728a)
Subsystem of Path2Models BMID000000140714, a genome-scale metabolic model of Pseudomonas syringae pv. syringae (strain B728a). It holds 26 reactions and 38 genes.
The model assigns no subsystems; reactions are grouped by the KEGG pathway of their KEGG reaction, so a group may be only a fragment of its pathway. Arrows are two-way because the pipeline did not curate directions.

1. oxalosuccinate carboxy-lyase (2-oxoglutarate-forming) (MNXR5404_i), EC 1.1.1.41, 1.1.1.42, 4.1.1.-
   H(+) + oxalatosuccinate(3-) <-> CO(2) + 2-oxoglutarate  (intracellular)
   Genes: Psyr_3186 or MetaCyc_GJ94_3233_MONOMER
   KEGG R00268

2. R00621 (MNXR59171_i), EC 1.2.4.2
   2 H(+) + 2-oxoglutarate + Thiamine diphosphate <-> CO(2) + 3-Carboxy-1-hydroxypropyl-ThPP  (intracellular)
   Genes: Psyr_2009 or Psyr_2010 or Psyr_2011
   KEGG R00621

3. R03316 (MNXR59473_i), EC 1.2.4.2
   [Dihydrolipoyllysine-residue succinyltransferase] S-succinyldihydrolipoyllysine + Thiamine diphosphate <-> 3-Carboxy-1-hydroxypropyl-ThPP + Enzyme N6-(lipoyl)lysine  (intracellular)
   Genes: Psyr_2009 or Psyr_2010 or Psyr_2011
   KEGG R03316

4. R03270 (MNXR59470_i), EC 1.2.4.1
   H(+) + [Dihydrolipoyllysine-residue acetyltransferase] S-acetyldihydrolipoyllysine + Thiamine diphosphate <-> 2-Hydroxyethyl-ThPP + Enzyme N6-(lipoyl)lysine  (intracellular)
   Genes: Psyr_0518 or Psyr_1623 or Psyr_1625 or Psyr_0517 or Psyr_2011
   KEGG R03270

5. pyruvate:thiamin diphosphate acetaldehydetransferase (decarboxylating) (MNXR59103_i), EC 1.2.4.1, 2.2.1.6, 4.1.1.1
   H(+) + H(+) + pyruvate + Thiamine diphosphate <-> CO(2) + 2-Hydroxyethyl-ThPP  (intracellular)
   Genes: Psyr_0518 or Psyr_1623 or Psyr_1625 or Psyr_0846 or Psyr_0847 or Psyr_0517 or Psyr_2011 or MetaCyc_GJ94_2354_MONOMER or MetaCyc_GJ94_519_MONOMER or MetaCyc_GJ94_1650_MONOMER
   KEGG R00014

6. ATP:oxaloacetate carboxy-lyase (transphosphorylating;phosphoenolpyruvate-forming) (MNXR4383_i), EC 4.1.1.49
   CO(2) + ADP + phosphoenolpyruvate <-> ATP + oxaloacetate  (intracellular)
   Genes: Psyr_0168 or Psyr_1318 or MetaCyc_GJ94_169_MONOMER
   KEGG R00341

7. acetyl-CoA:oxaloacetate C-acetyltransferase (thioester-hydrolysing) (MNXR1298_i), EC 2.3.3.1, 2.3.3.3, 4.1.3.7
   H2O + acetyl-CoA(4-) + oxaloacetate <-> H(+) + CoA + citrate  (intracellular)
   Genes: Psyr_2004 or Psyr_2171 or MetaCyc_GJ94_2043_MONOMER
   KEGG R00351

8. citrate hydro-lyase (cis-aconitate-forming) (MNXR443_i), EC 4.2.1.3, 4.2.1.4
   H2O + cis-aconitate(3-) <-> citrate  (intracellular)
   Genes: Psyr_1726 or Psyr_2087 or Psyr_3404 or MetaCyc_GJ94_1756_MONOMER or MetaCyc_GJ94_2126_MONOMER or MetaCyc_GJ94_3456_MONOMER
   KEGG R01325

9. acetyl-CoA:oxaloacetate C-acetyltransferase [(pro-S)-carboxymethyl-forming, ADP-phosphorylating] (MNXR389_i), EC 2.3.3.8, 4.1.3.6
   CoA + citrate + ATP <-> acetyl-CoA(4-) + oxaloacetate + ADP + phosphate  (intracellular)
   Genes: Psyr_2004 or Psyr_2171
   KEGG R00352

10. acetyl-CoA:enzyme N6-(dihydrolipoyl)lysine S-acetyltransferase (MNXR15075_i), EC 2.3.1.12
   dihydrolipoylprotein + acetyl-CoA(4-) <-> CoA + [Dihydrolipoyllysine-residue acetyltransferase] S-acetyldihydrolipoyllysine  (intracellular)
   Genes: Psyr_0517 or Psyr_0518 or Psyr_1623 or Psyr_1625 or Psyr_2011
   KEGG R02569

11. pyruvate:ferredoxin 2-oxidoreductase (CoA-acetylating) (MNXR56605_i), EC 1.2.7.-, 1.2.7.1
   H(+) + CO(2) + reduced ferredoxin + acetyl-CoA(4-) <-> CoA + oxidized ferredoxin + pyruvate  (intracellular)
   Genes: Psyr_0517 or Psyr_0518 or Psyr_1623 or Psyr_1625 or Psyr_2011
   KEGG R01196

12. 2-oxoglutarate:ferredoxin oxidoreductase (decarboxylating) (MNXR3972_i), EC 1.2.7.3
   2 H(+) + CO(2) + 2 reduced ferredoxin + succinyl-CoA(5-) <-> CoA + 2 oxidized ferredoxin + 2-oxoglutarate  (intracellular)
   Genes: Psyr_2009 or Psyr_2010 or Psyr_2011
   KEGG R01197

13. Isocitrate:NAD+ oxidoreductase (decarboxylating) (MNXR31728_i), EC 1.1.1.286, 1.1.1.41
   NAD(+) + isocitrate(3-) <-> NADH(2-) + CO(2) + 2-oxoglutarate  (intracellular)
   Genes: Psyr_3186
   KEGG R00709

14. GTP:oxaloacetate carboxy-lyase (adding GTP;phosphoenolpyruvate-forming) (MNXR55831_i), EC 4.1.1.32
   H(+) + oxaloacetate + GTP <-> CO(2) + GDP(2-) + phosphoenolpyruvate  (intracellular)
   Genes: Psyr_0168 or Psyr_1318
   KEGG R00431

15. ITP:oxaloacetate carboxy-lyase (adding ITP; phosphoenolpyruvate-forming) (MNXR57656_i), EC 4.1.1.32, 4.1.1.49
   H(+) + CO(2) + phosphoenolpyruvate + IDP <-> ITP(3-) + oxaloacetate  (intracellular)
   Genes: Psyr_0168 or Psyr_1318
   KEGG R00726

16. Succinate:CoA ligase (IDP-forming) (MNXR59181_i), EC 6.2.1.4
   H(+) + phosphate + IDP + succinyl-CoA(5-) <-> CoA + succinate(2-) + ITP(3-)  (intracellular)
   Genes: Psyr_2012 or Psyr_2013
   KEGG R00727

17. Succinate:CoA ligase (ADP-forming) (MNXR4958_i), EC 6.2.1.4, 6.2.1.5
   ADP + phosphate + succinyl-CoA(5-) <-> CoA + succinate(2-) + ATP  (intracellular)
   Genes: Psyr_2012 or Psyr_2013
   KEGG R00405

18. Succinate:CoA ligase (GDP-forming) (MNXR55927_i), EC 6.2.1.4
   H(+) + CoA + succinate(2-) + GTP <-> GDP(2-) + phosphate + succinyl-CoA(5-)  (intracellular)
   Genes: Psyr_2012 or Psyr_2013
   KEGG R00432

19. succinyl-CoA:enzyme N6-(dihydrolipoyl)lysine S-succinyltransferase (MNXR15076_i), EC 2.3.1.61
   dihydrolipoylprotein + succinyl-CoA(5-) <-> CoA + [Dihydrolipoyllysine-residue succinyltransferase] S-succinyldihydrolipoyllysine  (intracellular)
   Genes: Psyr_2010 or Psyr_2009 or Psyr_2011
   KEGG R02570

20. Succinate:ubiquinone oxidoreductase (MNXR35686_i), EC 1.3.5.1
   succinate(2-) + Ubiquinone <-> Ubiquinol + fumarate(2-)  (intracellular)
   Genes: Psyr_2005 or Psyr_2006 or Psyr_2007 or Psyr_2008
   KEGG R02164

21. (S)-malate hydro-lyase (fumarate-forming) (MNXR2338_i), EC 4.2.1.2
   H2O + fumarate(2-) <-> (S)-malate  (intracellular)
   Genes: Psyr_3661 or Psyr_4031 or MetaCyc_GJ94_3721_MONOMER
   KEGG R01082

22. (S)-malate:NAD+ oxidoreductase (MNXR3464_i), EC 1.1.1.299, 1.1.1.37, 1.1.1.38
   H(+) + NADH(2-) + oxaloacetate <-> NAD(+) + (S)-malate  (intracellular)
   KEGG R00342

23. enzyme N6-(dihydrolipoyl)lysine:NAD+ oxidoreductase (MNXR60456_i), EC 1.8.1.4
   H(+) + NADH(2-) + Enzyme N6-(lipoyl)lysine <-> dihydrolipoylprotein + NAD(+)  (intracellular)
   Genes: Psyr_2011 or Psyr_2009 or Psyr_2010 or Psyr_0517 or Psyr_0518 or Psyr_1623 or Psyr_1625
   KEGG R07618

24. Pyruvate:carbon-dioxide ligase (ADP-forming) (MNXR4112_i), EC 6.4.1.1
   pyruvate + ATP + bicarbonate <-> H(+) + oxaloacetate + ADP + phosphate  (intracellular)
   Genes: Psyr_5060 or Psyr_5061 or MetaCyc_GJ94_5144_MONOMER
   KEGG R00344

25. Isocitrate:NADP+ oxidoreductase (MNXR35657_i), EC 1.1.1.42
   H(+) + oxalatosuccinate(3-) + NADPH <-> NADP(+) + isocitrate(3-)  (intracellular)
   Genes: Psyr_3186
   KEGG R01899

26. isocitrate hydro-lyase (cis-aconitate-forming) (MNXR30609_i), EC 4.2.1.3
   H2O + cis-aconitate(3-) <-> isocitrate(3-)  (intracellular)
   Genes: Psyr_1726 or Psyr_2087 or Psyr_3404
   KEGG R01900

Genes: Psyr_0518, Psyr_1623, Psyr_1625, Psyr_0846, Psyr_0847, Psyr_0517, Psyr_2011, MetaCyc_GJ94_2354_MONOMER, MetaCyc_GJ94_519_MONOMER, MetaCyc_GJ94_1650_MONOMER, Psyr_2009, Psyr_2010, Psyr_0168, Psyr_1318, MetaCyc_GJ94_169_MONOMER, Psyr_2012, Psyr_2013, Psyr_3186, MetaCyc_GJ94_3233_MONOMER, Psyr_3661, Psyr_4031, MetaCyc_GJ94_3721_MONOMER, Psyr_1726, Psyr_2087, Psyr_3404, MetaCyc_GJ94_1756_MONOMER, MetaCyc_GJ94_2126_MONOMER, MetaCyc_GJ94_3456_MONOMER, Psyr_2004, Psyr_2171, MetaCyc_GJ94_2043_MONOMER, Psyr_5060, Psyr_5061, MetaCyc_GJ94_5144_MONOMER, Psyr_2005, Psyr_2006, Psyr_2007, Psyr_2008